Automatically generated model for Zebrafish-Skin-het - Zebrafish-Skin-het (SimonLammmm/ad-pd-retinoid): Transport, Nuclear
Organism: an organism or community that the file does not name
3 reactions.
The model file names no subsystems; reactions are grouped by the subsystem or pathway that their identifiers have in BiGG, VMH, KEGG or MetaCyc, so a group may be only a fragment of its pathway.

reaction | equation | compartment | EC | gene rule | PMID
UDPtn: Transport of UDP [nuclear membrane] | UDP [cytoplasm] => UDP [nucleoplasm] | several | - | - | -
GDPtn: Transport of GDP [nuclear membrane] | GDP [cytoplasm] => GDP [nucleoplasm] | several | - | - | -
CDPtn: Transport of CDP [nuclear membrane] | CDP [cytoplasm] => CDP [nucleoplasm] | several | - | - | -